Lachnobacterium_bovis_C6A12_[LacbovC6A12_FD]-draft (thh32/MiMiC2): pyruvate fermentation to butanoate
Organism: Lachnobacterium bovis C6A12
24 reactions and 2 genes.

1. Acetyl-CoA:acetyl-CoA C-acetyltransferase (rxn00178_c0), EC 2.3.1.16, 2.3.1.9
   2 Acetyl-CoA ⇌ CoA + Acetoacetyl-CoA  (cytosol)
   Genes: scaffold00008_22032_20848
   KEGG R00238; MetaNetX MNXR95194

2. (S)-3-Hydroxybutanoyl-CoA:NAD+ oxidoreductase (rxn01451_c0), EC 1.1.1.35
   NAD + (S)-3-Hydroxybutyryl-CoA ⇌ H+ + NADH + Acetoacetyl-CoA  (cytosol)
   Genes: scaffold00008_20719_19877
   KEGG R01975; MetaNetX MNXR100541

3. butanoyl-CoA:acetyl-CoA C-butanoyltransferase (rxn00874_c0), EC 2.3.1.16
   Acetyl-CoA + Butyryl-CoA ⇌ CoA + 3-Oxohexanoyl-CoA  (cytosol)
   Genes: scaffold00008_22032_20848
   KEGG R01177; MetaNetX MNXR95196

4. (S)-Hydroxyhexanoyl-CoA:NAD+ oxidoreductase (rxn03249_c0), EC 1.1.1.35
   NAD + (S)-Hydroxyhexanoyl-CoA ⇌ H+ + NADH + 3-Oxohexanoyl-CoA  (cytosol)
   Genes: scaffold00008_20719_19877
   KEGG R04748; MetaNetX MNXR100543

5. (S)-3-Hydroxybutanoyl-CoA hydro-lyase (rxn02167_c0), EC 4.2.1.55
   (S)-3-Hydroxybutyryl-CoA ⇌ H2O + Crotonyl-CoA  (cytosol)
   KEGG R03026; MetaNetX MNXR97883

6. (3R)-3-Hydroxybutanoyl-CoA hydro-lyase (rxn02168_c0), EC 4.2.1.55
   (R)-3-Hydroxybutanoyl-CoA ⇌ H2O + Crotonyl-CoA  (cytosol)
   KEGG R03027; MetaNetX MNXR107898

7. rxn03874 (rxn03874_c0), EC 4.2.1.55
   H2O + H+ + Crotonyl-CoA ⇌ 3-Hydroxybutanoyl-CoA  (cytosol)
   KEGG R05595; MetaNetX MNXR109706

8. (S)-3-Hydroxyhexadecanoyl-CoA:NAD+ oxidoreductase (rxn03239_c0), EC 1.1.1.35
   NAD + (S)-3-Hydroxyhexadecanoyl-CoA ⇌ H+ + NADH + 3-Oxopalmitoyl-CoA  (cytosol)
   Genes: scaffold00008_20719_19877
   KEGG R04737; MetaNetX MNXR100548

9. (S)-3-Hydroxydodecanoyl-CoA:NAD+ oxidoreductase (rxn03242_c0), EC 1.1.1.35
   NAD + (S)-3-Hydroxydodecanoyl-CoA ⇌ H+ + NADH + 3-Oxododecanoyl-CoA  (cytosol)
   Genes: scaffold00008_20719_19877
   KEGG R04741; MetaNetX MNXR100546

10. (S)-Hydroxydecanoyl-CoA:NAD+ oxidoreductase (rxn03244_c0), EC 1.1.1.35
   NAD + (S)-Hydroxydecanoyl-CoA ⇌ H+ + NADH + 3-Oxodecanoyl-CoA  (cytosol)
   Genes: scaffold00008_20719_19877
   KEGG R04743; MetaNetX MNXR100545

11. (S)-Hydroxyoctanoyl-CoA:NAD+ oxidoreductase (rxn03246_c0), EC 1.1.1.35
   NAD + (S)-Hydroxyoctanoyl-CoA ⇌ H+ + NADH + 3-Oxooctanoyl-CoA  (cytosol)
   Genes: scaffold00008_20719_19877
   KEGG R04745; MetaNetX MNXR100544

12. 3alpha,7alpha,24-trihydroxy-5beta-cholestanoyl-CoA:NAD+ oxidoreductase (rxn03287_c0), EC 1.1.1.35
   NAD + 3alpha,7alpha,24-Trihydroxy-5beta-cholestanoyl-CoA ⇌ H+ + NADH + 3alpha,7alpha-Dihydroxy-5beta-24-oxocholestanoyl-CoA  (cytosol)
   Genes: scaffold00008_20719_19877
   KEGG R04810; MetaNetX MNXR109134

13. 3alpha,7alpha,12alpha,24-tetrahydroxy-5beta-cholestanoyl-CoA:NAD+ oxidoreductase (rxn03289_c0), EC 1.1.1.35
   NAD + 3alpha,7alpha,12alpha,24-Tetrahydroxy-5beta-cholestanoyl-CoA ⇌ H+ + NADH + 3alpha,7alpha,12alpha-Trihydroxy-5beta-24-oxocholestanoyl-CoA  (cytosol)
   Genes: scaffold00008_20719_19877
   KEGG R04812; MetaNetX MNXR109136

14. 3alpha,7alpha,12alpha,24-tetrahydroxy-5beta-cholestanoyl-CoA:NAD+ oxidoreductase (rxn15495_c0), EC 1.1.1.35
   NAD + (24R,25R)-3alpha,7alpha,12alpha,24-Tetrahydroxy-5beta-cholestan-26- oyl-CoA ⇌ H+ + NADH + 3alpha,7alpha,12alpha-Trihydroxy-5beta-24-oxocholestanoyl-CoA  (cytosol)
   Genes: scaffold00008_20719_19877

15. (3S)-3-Hydroxyacyl-CoA:NAD+ oxidoreductase (rxn03860_c0), EC 1.1.1.35
   NAD + (Hydroxymethylphenyl)succinyl-CoA ⇌ H+ + NADH + Benzoylsuccinyl-CoA  (cytosol)
   Genes: scaffold00008_20719_19877
   KEGG R05575; MetaNetX MNXR109693

16. (S)-3-hydroxyacyl-CoA:NAD+ oxidoreductase (rxn04750_c0), EC 1.1.1.157
   H+ + NADH + 3-Oxoadipyl-CoA → NAD + (3S)-3-Hydroxyadipyl-CoA  (cytosol)
   Genes: scaffold00008_20719_19877
   KEGG R06941; MetaNetX MNXR100555

17. (3S)-3-Hydroxyacyl-CoA:NAD+ oxidoreductase (rxn06037_c0), EC 1.1.1.35
   NAD + (S)-3-Hydroxyacyl-CoA ⇌ H+ + NADH + 3-Oxoacyl-CoA  (cytosol)
   Genes: scaffold00008_20719_19877
   KEGG R01778; MetaNetX MNXR100551

18. (S)-3-Hydroxytetradecanoyl-CoA:NAD+ oxidoreductase (rxn06777_c0), EC 1.1.1.35
   H+ + NADH + 3-Oxotetradecanoyl-CoA → NAD + (S)-3-Hydroxytetradecanoyl-CoA  (cytosol)
   Genes: scaffold00008_20719_19877
   KEGG R04739; MetaNetX MNXR100547

19. rxn07680 (rxn07680_c0), EC 1.1.1.35
   NAD + 3-Hydroxy-OPC8-CoA ⇌ H+ + NADH + 3-Oxo-OPC8-CoA  (cytosol)
   Genes: scaffold00008_20719_19877
   KEGG R07890; MetaNetX MNXR111473

20. rxn07684 (rxn07684_c0), EC 1.1.1.35
   NAD + 3-Hydroxy-OPC6-CoA ⇌ H+ + NADH + 3-Oxo-OPC6-CoA  (cytosol)
   Genes: scaffold00008_20719_19877
   KEGG R07894; MetaNetX MNXR111477

21. rxn07688 (rxn07688_c0), EC 1.1.1.35
   NAD + 3-Hydroxy-OPC4-CoA ⇌ H+ + NADH + 3-Oxo-OPC4-CoA  (cytosol)
   Genes: scaffold00008_20719_19877
   KEGG R07898; MetaNetX MNXR111481

22. 3-hydroxy-5-methylhex-4-enoyl-CoA:NAD+ oxidoreductase (rxn07883_c0), EC 1.1.1.35
   NAD + 3-Hydroxy-5-methylhex-4-enoyl-CoA ⇌ H+ + NADH + 5-Methyl-3-oxo-4-hexenoyl-CoA  (cytosol)
   Genes: scaffold00008_20719_19877
   KEGG R08094; MetaNetX MNXR111673

23. 3-hydroxyacyl-CoA dehydrogenase (3-oxooctadecanoyl-CoA) (rxn08700_c0), EC 1.1.1.35
   NAD + (S)-3-Hydroxyoctadecanoyl-CoA → H+ + NADH + 3-Oxostearoyl-CoA  (cytosol)
   Genes: scaffold00008_20719_19877

24. 3-Hydroxy-2-methylpropanoate:NAD+ oxidoreductase (rxn15510_c0), EC 1.1.1.35
   NAD + (2R)-3-hydroxy-2-methylpropanoate ⇌ H+ + NADH + (2S)-2-methyl-3-oxopropanoate  (cytosol)
   Genes: scaffold00008_20719_19877